Cardiolipin Biosynthesis CL(i-12:0/i-12:0/a-15:0/21:0) (SMP0376070)

Organism: Homo sapiens
Category: Metabolite Pathway / Metabolic

Summary:
Cardiolipin (CL) is an important component of the inner mitochondrial membrane where it constitutes about 20% of the total lipid composition. It is essential for the optimal function of numerous enzymes that are involved in mitochondrial energy metabolism (Wikipedia). Cardiolipin biosynthesis occurs mainly in the mitochondria, but there also exists an alternative synthesis route for CDP-diacylglycerol that takes place in the endoplasmic reticulum. This second route may supplement this pathway. All membrane-localized enzymes are coloured dark green in the image. First, dihydroxyacetone phosphate (or glycerone phosphate) from glycolysis is used by the cytosolic enzyme glycerol-3-phosphate dehydrogenase [NAD(+)] to synthesize sn-glycerol 3-phosphate. Second, the mitochondrial outer membrane enzyme glycerol-3-phosphate acyltransferase esterifies an acyl-group to the sn-1 position of sn-glycerol 3-phosphate to form 1-acyl-sn-glycerol 3-phosphate (lysophosphatidic acid or LPA). Third, the enzyme 1-acyl-sn-glycerol-3-phosphate acyltransferase converts LPA into phosphatidic acid (PA or 1,2-diacyl-sn-glycerol 3-phosphate) by esterifying an acyl-group to the sn-2 position of the glycerol backbone. PA is then transferred to the inner mitochondrial membrane to continue cardiolipin synthesis. Fourth, magnesium-dependent phosphatidate cytidylyltransferase catalyzes the conversion of PA into CDP-diacylglycerol. Fifth, CDP-diacylglycerol--glycerol-3-phosphate 3-phosphatidyltransferase synthesizes phosphatidylglycerophosphate (PGP). Sixth, phosphatidylglycerophosphatase and protein-tyrosine phosphatase dephosphorylates PGP to form phosphatidylglycerol (PG). Last, cardiolipin synthase catalyzes the synthesis of cardiolipin by transferring a phosphatidyl group from a second CDP-diacylglycerol to PG. It requires a divalent metal cation cofactor.

Reactions among these elements:
1. Dihydroxyacetone phosphate + NADH => Glycerol 3-phosphate + NAD; catalyst: Glycerol-3-phosphate dehydrogenase [NAD(+)], cytoplasmic (GPD1)
2. Isododecanoyl-CoA + Glycerol 3-phosphate => Coenzyme A + LysoPA(i-12:0/0:0); catalyst: Glycerol-3-phosphate acyltransferase (GPAM)
3. LysoPA(i-12:0/0:0) + Isododecanoyl-CoA => PA(i-12:0/i-12:0) + Coenzyme A; catalyst: 1-Acyl-sn-glycerol-3-phosphate acyltransferase epsilon (AGPAT5)
4. Cytidine triphosphate + PA(i-12:0/i-12:0) => Pyrophosphate + CDP-DG(i-12:0/i-12:0); catalyst: Phosphatidate cytidylyltransferase 2 (CDS2)
5. CDP-DG(i-12:0/i-12:0) + Glycerol 3-phosphate => PGP(i-12:0/i-12:0) + Cytidine monophosphate; catalyst: CDP-diacylglycerol--glycerol-3-phosphate 3-phosphatidyltransferase, mitochondrial (PGS1)

Proteins:
Glycerol-3-phosphate dehydrogenase [NAD(+)], cytoplasmic (GPD1, P21695); 1-Acyl-sn-glycerol-3-phosphate acyltransferase epsilon (AGPAT5, Q9NUQ2); Phosphatidate cytidylyltransferase 2 (CDS2, O95674); CDP-diacylglycerol--glycerol-3-phosphate 3-phosphatidyltransferase, mitochondrial (PGS1, Q32NB8); Phosphatidylglycerophosphatase and protein-tyrosine phosphatase 1 (PTPMT1, Q8WUK0); Cardiolipin synthase (CRLS1, Q9UJA2); Glycerol-3-phosphate acyltransferase

Genes in the diagram:
GPAM

Metabolites:
CDP-DG(i-12:0/i-12:0); Coenzyme A; Cytidine monophosphate; Cytidine triphosphate; Dihydroxyacetone phosphate; Glycerol 3-phosphate; Hydrogen Ion; Isododecanoyl-CoA; LysoPA(i-12:0/0:0); NAD; NADH; PA(i-12:0/i-12:0); PG(16:0/16:0); PGP(i-12:0/i-12:0); Phosphate; Pyrophosphate; Water

References:
PMID 16678169, PMID 21173190, PMID 22409430, PMID 16460752, PMID 24549054, PMID 7772607, PMID 14702039, PMID 17974005